GCM_P1_P5 (itsamit/GCM): Cyanoamino acid metabolism
Organism: an organism or community that the file does not name
3 reactions and 4 genes.
The model file names no subsystems; reactions are grouped by the subsystem or pathway that their identifiers have in BiGG, VMH, KEGG or MetaCyc, so a group may be only a fragment of its pathway.

1. (5-Glutamyl)-peptide:amino-acid 5-glutamyltransferase, EC 2.3.2.2
   L-3-Cyanoalanine + L-Glutamate <=> gamma-Glutamyl-beta-cyanoalanine + H2O  (c0bsp)
   Genes: fig|6666666.1000596.peg.4754

2. (Z)-phenylacetaldehyde-oxime hydro-lyase, EC 4.99.1.7
   (Z)-Phenylacetaldehyde oxime <=> Benzyl cyanide + H2O  (c0bsp)
   Genes: fig|6666666.1000596.peg.4404 or fig|6666666.1000596.peg.3215

3. (Z)-phenylacetaldehyde-oxime hydro-lyase, EC 4.99.1.7
   (Z)-Phenylacetaldehyde oxime <=> Benzyl cyanide + H2O  (c0ml)
   Genes: fig|6666666.1000594.peg.1601